Cardiolipin Biosynthesis CL(16:0/18:0/18:1(9Z)/20:1(11Z)) (SMP0011741, PW012599)

Organism: Saccharomyces cerevisiae
Category: Metabolic

Description:
The biosynthesis of cardiolipin (CL) begins in the endoplasmic reticulum. Glycerone phosphate interacts with an NADPH resulting in the release of NADP and glycerol 3-phosphate. Glycerol 3-phosphate reacts with glycerol-3-phosphate O-acyltransferase resulting in the release of 1-acyl-sn-glycerol 3-phosphate (lysophosphatidic acid or LysoPA). The resulting compound reacts with an acyl-CoA via lysophosphatidate acyltransferase, resulting in the release of a phosphatidic acid (PA or 1,2-diacyl-sn-glycerol 3-phosphate). Phosphatidic acid is transported to the mitochondrial outer membrane. Once in, it gets transported into the mitochondrial inner membrane. The phosphatidic acid reacts with cytidine triphosphate through a phosphatidate cytidyltransferase resulting in the release of a CDP-diacylglycerol (CDP-DG). The resulting compound reacts with a glycerol 3-phosphate through a CDP-diacylglycerol-glycerol-3-phosphate 3-phosphatidyltransferase resulting in the release of cytidine monophosphate and phosphatidylglycerophosphate (PGP). PGP reacts with phosphatidylglycerophosphatase GEP4 resulting in the release of phosphatidylglycerol (PG). PG reacts with a CDP-DG through a cardiolipin synthase resulting in the release of CL and cytidine monophosphate. Cardiolipin remodelling begins with the removal of an acyl chain to form 1-monolysocardiolipin (1-MLCL) via the lipase Cld1p. This is followed by the enzyme Taz1p transferring an acyl chain from a phospholipid (e.g. phosphatidylcholine) to reform cardiolipin.

Reactions:
1. Hydrogen Ion + Glycerone phosphate + NADPH => NADP + Glycerol 3-phosphate
2. (2E)-Hexadecenoyl-CoA + Glycerol 3-phosphate => Coenzyme A + 1-palmitoylglycerol 3-phosphate; catalyst: Glycerol-3-phosphate O-acyltransferase (GPT2, SCT1)
3. Palmityl-CoA + 1-palmitoylglycerol 3-phosphate => Coenzyme A + PA(16:0/18:0); catalyst: oleoyl-CoA: lysophosphatidate acyltransferase (LOA1, ALE1, TGL4, SLC1, TGL5)
4. Transport: PA(16:0/18:0) [Mitochondrial Outer Membrane] => PA(16:0/18:0) [Inner Membrane]; transporter: Ups1/Mdm35p heterodimer (UPS1, MDM35)
5. Transport: PA(16:0/18:0) [Endoplasmic Reticulum] => PA(16:0/18:0) [Mitochondrial Outer Membrane]; transporter: ERMES COMPLEX (MMM1, MDM12, MDM10, MDM34)
6. PA(16:0/18:0) + Cytidine triphosphate + Hydrogen Ion => CDP-DG(16:0/18:0) + Pyrophosphate; catalyst: Phosphatidate cytidylyltransferase (CDS1, TAM41); EC 2.7.7.41
7. CDP-DG(16:0/18:0) + Glycerol 3-phosphate => Cytidine monophosphate + Hydrogen Ion + PGP(16:0/18:0); catalyst: CDP-diacylglycerol--glycerol-3-phosphate 3-phosphatidyltransferase (PGS1); EC 2.7.8.5
8. Water + PGP(16:0/18:0) => PG(16:0/18:0) + Phosphate; catalyst: Phosphatidylglycerophosphatase GEP4, mitochondrial (GEP4); EC 3.1.3.27
9. CDP-DG(18:1(9Z)/20:1(11Z)) + PG(16:0/18:0) => Cytidine monophosphate + Hydrogen Ion + CL(16:0/18:0/18:1(9Z)/20:1(11Z)); catalyst: Cardiolipin synthase (CMP-forming) (CRD1); EC 2.7.8.41
10. CL(16:0/18:0/18:1(9Z)/20:1(11Z)) => CL(16:0/18:0/18:1(9Z)/20:1(11Z)) (the change is not specified)
11. CL(16:0/18:0/18:1(9Z)/20:1(11Z)) => 1-MLCL(0:0/16:0/16:0/16:0); catalyst: lipase Cldp1 (CENPK1137D_3078)
12. 1-MLCL(0:0/16:0/16:0/16:0) => 2-MLCL(16:0/16:0/16:0/0:0)
13. 2-MLCL(16:0/16:0/16:0/0:0) => 2-MLCL(16:0/16:0/16:0/0:0) (the change is not specified)
14. 2-MLCL(16:0/16:0/16:0/0:0) => CL(16:0/18:0/18:1(9Z)/20:1(11Z)); catalyst: transacylase Taz1p (CENPK1137D_1833)

Proteins:
Glycerol-3-phosphate O-acyltransferase 2 (GPT2, P36148); Glycerol-3-phosphate O-acyltransferase 1 (SCT1, P32784); acyl-CoA:lyso-phospholipid acyltransferase (ALE1, Q08548); Probable 1-acyl-sn-glycerol-3-phosphate acyltransferase (SLC1, P33333); Lipase 4 (TGL4, P36165); Lysophosphatidic acid:oleoyl-CoA acyltransferase 1 (LOA1, Q06508); Lipase 5 (TGL5, Q12043); CDP-diacylglycerol--glycerol-3-phosphate 3-phosphatidyltransferase (PGS1, P25578); Phosphatidate cytidylyltransferase, mitochondrial (TAM41, P53230); Phosphatidylglycerophosphatase GEP4, mitochondrial (GEP4, P38812); Protein UPS1, mitochondrial (UPS1, Q05776); Mitochondrial distribution and morphology protein 34 (MDM34, P53083); Phosphatidate cytidylyltransferase (CDS1, P38221); Mitochondrial distribution and morphology protein 35 (MDM35, O60200); Maintenance of mitochondrial morphology protein 1 (MMM1, P41800); Mitochondrial distribution and morphology protein 10 (MDM10, P18409); Mitochondrial distribution and morphology protein 12 (MDM12, Q92328); Cardiolipin synthase (CMP-forming) (CRD1, Q07560); lipase Cldp1 (CENPK1137D_3078, N1P9W4); transacylase Taz1p (CENPK1137D_1833, N1NWI7)

Metabolites:
(2E)-Hexadecenoyl-CoA; 1-MLCL(0:0/16:0/16:0/16:0); 1-palmitoylglycerol 3-phosphate; 2-MLCL(16:0/16:0/16:0/0:0); CDP-DG(16:0/18:0); CDP-DG(18:1(9Z)/20:1(11Z)); CL(16:0/18:0/18:1(9Z)/20:1(11Z)); Coenzyme A; Cytidine monophosphate; Cytidine triphosphate; Glycerol 3-phosphate; Glycerone phosphate; Hydrogen Ion; NADP; NADPH; PA(16:0/18:0); PG(16:0/18:0); PGP(16:0/18:0); Palmityl-CoA; Phosphate; Pyrophosphate; Water

References:
PMID 24184646